filtered-Reactions.tbl (DriesClose/Validation-PaRMMoSaHN): adenosine nucleotides degradation II
Organism: an organism or community that the file does not name
13 reactions and 4 genes.

- H2O + H+ + Adenosine -> NH3 + Inosine in the cytosol. Adenosine aminohydrolase (EC 3.5.4.4), encoded by EGBHEG_19285. KEGG R01560; MetaNetX MNXR95432.
- Phosphate + Inosine <-> Ribose 1-phosphate + HYXN in the cytosol. inosine:phosphate alpha-D-ribosyltransferase (EC 2.4.2.1), encoded by EGBHEG_10585 or EGBHEG_10700 or EGBHEG_16100. KEGG R01863; MetaNetX MNXR103347.
- Phosphate + Deoxyinosine <-> HYXN + deoxyribose-1-phosphate in the cytosol. Deoxyinosine:orthophosphate ribosyltransferase (EC 2.4.2.1), encoded by EGBHEG_10585 or EGBHEG_10700 or EGBHEG_16100. KEGG R02748; MetaNetX MNXR103348.
- Phosphate + Deoxyguanosine <-> Guanine + deoxyribose-1-phosphate in the cytosol. Deoxyguanosine:orthophosphate ribosyltransferase (EC 2.4.2.1), encoded by EGBHEG_10585 or EGBHEG_10700 or EGBHEG_16100. KEGG R01969; MetaNetX MNXR103346.
- Phosphate + Guanosine <-> Ribose 1-phosphate + Guanine in the cytosol. guanosine:phosphate alpha-D-ribosyltransferase (EC 2.4.2.1), encoded by EGBHEG_10585 or EGBHEG_10700 or EGBHEG_16100. KEGG R02147; MetaNetX MNXR103345.
- Phosphate + Adenosine <-> Adenine + Ribose 1-phosphate in the cytosol. Adenosine:phosphate alpha-D-ribosyltransferase (EC 2.4.2.1), encoded by EGBHEG_10585 or EGBHEG_10700 or EGBHEG_16100. KEGG R01561; MetaNetX MNXR103343.
- Phosphate + Deoxyadenosine <-> Adenine + deoxyribose-1-phosphate in the cytosol. Deoxyadenosine:orthophosphate ribosyltransferase (EC 2.4.2.1), encoded by EGBHEG_10585 or EGBHEG_10700 or EGBHEG_16100. KEGG R02557; MetaNetX MNXR103344.
- Phosphate + Deoxyuridine <-> Uracil + deoxyribose-1-phosphate in the cytosol. deoxyuridine:orthophosphate 2-deoxy-D-ribosyltransferase (EC 2.4.2.1), encoded by EGBHEG_10585 or EGBHEG_10700 or EGBHEG_16100. KEGG R02484; MetaNetX MNXR97818.
- Phosphate + Nebularine <-> Ribose 1-phosphate + Purine in the cytosol. purine-nucleoside:phosphate ribosyltransferase (EC 2.4.2.1), encoded by EGBHEG_10585 or EGBHEG_10700 or EGBHEG_16100. KEGG R08368; MetaNetX MNXR103350.
- Phosphate + N-Ribosylnicotinamide -> H+ + Ribose 1-phosphate + Nicotinamide in the cytosol. N-Ribosylnicotinamide:orthophosphate ribosyltransferase (EC 2.4.2.1), encoded by EGBHEG_10585 or EGBHEG_10700 or EGBHEG_16100. KEGG R02294; MetaNetX MNXR103048.
- Phosphate + Nicotinate D-ribonucleoside -> H+ + Ribose 1-phosphate + Niacin in the cytosol. Nicotinate D-ribonucleoside:orthophosphate ribosyltransferase (EC 2.4.2.1), encoded by EGBHEG_10585 or EGBHEG_10700 or EGBHEG_16100. KEGG R02295; MetaNetX MNXR102011.
- Phosphate + Xanthosine -> Ribose 1-phosphate + XAN in the cytosol. Xanthosine:orthophosphate ribosyltransferase (EC 2.4.2.1), encoded by EGBHEG_10585 or EGBHEG_10700 or EGBHEG_16100. KEGG R02297; MetaNetX MNXR103349.
- H2O + H+ + Deoxyadenosine -> NH3 + Deoxyinosine in the cytosol. Deoxyadenosine aminohydrolase (EC 3.5.4.4), encoded by EGBHEG_19285. KEGG R02556; MetaNetX MNXR97076.

Genes: EGBHEG_19285, EGBHEG_10585, EGBHEG_10700, EGBHEG_16100